Histidine metabolism in [Firmicutes] bacterium CAG:536 (metagenomic species pangenome msp_0938)
Subsystem of Gut microbiome atlas model msp_0938, a genome-scale metabolic model of [Firmicutes] bacterium CAG:536 (metagenomic species pangenome msp_0938). It holds 9 reactions.
The model file names no subsystems; reactions are grouped by the subsystem or pathway that their identifiers have in BiGG, VMH, KEGG or MetaCyc, so a group may be only a fragment of its pathway.

1. 1-(5-Phospho-D-ribosyl)-ATP:pyrophosphate phosphoribosyl-transferase (rxn00789), EC 2.4.2.17
   ATP + PRPP -> PPi + Phosphoribosyl-ATP  (cytosol)

2. Phosphoribosyl-ATP pyrophosphohydrolase (rxn02834), EC 3.6.1.31
   H2O + Phosphoribosyl-ATP -> PPi + Phosphoribosyl-AMP  (cytosol)

3. 1-(5-phospho-D-ribosyl)-AMP 1,6-hydrolase (rxn02835), EC 3.5.4.19
   H2O + Phosphoribosyl-AMP <-> phosphoribosylformiminoaicar-phosphate  (cytosol)

4. N-(5'-Phospho-D-ribosylformimino)-5-amino-1- (rxn03175), EC 5.3.1.16
   phosphoribosylformiminoaicar-phosphate <-> phosphoribulosylformimino-AICAR-phosphate  (cytosol)

5. Imidazole-glycerol-3-phosphate synthase (rxn03135), EC 2.4.2.-, 4.1.3.-, 4.3.2.10
   L-Glutamine + phosphoribulosylformimino-AICAR-phosphate -> L-Glutamate + H+ + D-erythro-imidazol-glycerol-phosphate + AICAR  (cytosol)

6. 5-Amino-2-oxopentanoate:2-oxoglutarate aminotransferase (rxn02320), EC 2.6.1.9
   2-Oxoglutarate + L-histidinol-phosphate <-> L-Glutamate + imidazole acetol-phosphate  (cytosol)

7. D-erythro-1-(Imidazol-4-yl)glycerol 3-phosphate hydro-lyase (rxn02473), EC 4.2.1.19
   D-erythro-imidazol-glycerol-phosphate -> H2O + imidazole acetol-phosphate  (cytosol)

8. L-Histidinol-phosphate phosphohydrolase (rxn02160), EC 3.1.3.15
   H2O + L-histidinol-phosphate -> Phosphate + H+ + L-Histidinol  (cytosol)

9. Imidazole acetaldehyde:NAD+ oxidoreductase (rxn02853), EC 1.2.1.3
   H2O + NAD + Imidazole acetaldehyde -> NADH + 2 H+ + 4-Imidazoleacetate  (cytosol)